AGORA2 Bacillus cereus VD142: genome-scale metabolic model of Bacillus cereus VD142 (version 2.01)
AGORA2 reconstructs the metabolism of human-associated microbes: drafts from KBase/ModelSEED refined with the DEMETER pipeline (Heinken et al. 2023, PMID 36658342).

The model has 2003 reactions, 1841 metabolites and 1872 genes. Metabolites by compartment: cytosol 1659, extracellular space 182.

Subsystems (reactions, genes):
- Glycerophospholipid metabolism: 202, 85
- Exchange/demand reaction: 200, 132
- Transport, extracellular: 190, 270
- Fatty acid synthesis: 127, 32
- Cell wall biosynthesis: 85, 70
- Nucleotide interconversion: 77, 78
- Arginine and proline metabolism: 50, 91
- Valine, leucine, and isoleucine metabolism: 46, 63
- Xenobiotics metabolism: 41, 54
- Methionine and cysteine metabolism: 40, 79
- Glycolysis/gluconeogenesis: 36, 76
- Flavonoid, isoflavonoid, and polyphenol metabolism: 34, 24
- Folate metabolism: 29, 43
- Ubiquinone and other terpenoid-quinone biosynthesis: 26, 16
- Citric acid cycle: 25, 31
- Pyruvate metabolism: 25, 59
- Glycine, serine, alanine, and threonine metabolism: 24, 42
- Reactions with no subsystem: 24, 72
- Starch and sucrose metabolism: 23, 19
- Pyrimidine catabolism: 21, 31
- Pyrimidine synthesis: 21, 22
- Biotin metabolism: 20, 16
- Histidine metabolism: 20, 35
- Pentose phosphate pathway: 20, 30
- Peptide metabolism: 19, 11
- Miscellaneous: 19, 58
- Tryptophan metabolism: 18, 43
- NAD metabolism: 18, 29
- Terpenoid backbone biosynthesis: 18, 21
- Phenylalanine metabolism: 18, 40
- Thiamine metabolism: 17, 25
- Lysine metabolism: 16, 32
- Purine catabolism: 16, 34
- Glutamate metabolism: 16, 31
- Aminosugar metabolism: 16, 35
- Propanoate metabolism: 15, 40
- Fatty acid oxidation: 15, 27
- Fructose and mannose metabolism: 15, 34
- Alanine and aspartate metabolism: 15, 37
- Glyoxylate and dicarboxylate metabolism: 13, 23
- Butanoate metabolism: 13, 25
- Vitamin B2 metabolism: 13, 19
- CoA synthesis: 12, 15
- Pentose and glucuronate interconversions: 12, 24
- Vitamin B12 metabolism: 12, 10
- Urea cycle: 11, 21
- Sulfur metabolism: 11, 24
- Purine synthesis: 11, 13
- Vitamin B6 metabolism: 10, 11
- Heme synthesis: 10, 16
- Galactose metabolism: 10, 23
- Tyrosine metabolism: 9, 44
- Beta-alanine metabolism: 9, 24
- Glutathione metabolism: 9, 16
- Drug metabolism: 8, 10
- Inositol phosphate metabolism: 7, 5
- Nucleotide sugar metabolism: 7, 11
- Sphingolipid metabolism: 6, 10
- Nitrogen metabolism: 6, 5
- Aminobenzoate degradation: 5, 15
- Plant polysaccharide degradation: 5, 4
- N-glycan degradation: 5, 5
- Tetrahydrobiopterin metabolism: 5, 10
- Cholesterol metabolism: 5, 9
- Squalene and cholesterol synthesis: 5, 9
- O-glycan degradation: 5, 3
- Naphthalene degradation: 5, 7
- Unassigned: 5, 10
- Caffeine metabolism: 4, 2
- Nucleotide salvage pathway: 4, 7
- Phenylpropanoid biosynthesis: 4, 2
- Bile acid metabolism: 4, 31
- Ascorbate and aldarate metabolism: 4, 5
- Vitamin A metabolism: 4, 12
- Selenoamino acid metabolism: 4, 17
- Isoquinoline alkaloid biosynthesis: 4, 4
- Benzoate degradation: 3, 3
- Zeatin biosynthesis: 3, 3
- Fluorobenzoate degradation: 3, 1
- Biosynthesis of 12-, 14- and 16-membered macrolides: 3, 2
- Geraniol degradation: 3, 8
- Lipopolysaccharide biosynthesis: 3, 4
- Fatty acid biosynthesis: 3, 2
- ROS detoxification: 3, 21
- Polycyclic aromatic hydrocarbon degradation: 2, 1
- D-Arginine and D-ornithine metabolism: 2, 2
- Toluene degradation: 2, 3
- Carbon fixation pathways in prokaryotes: 2, 8
- Steroid metabolism: 2, 3
- Tropane, piperidine and pyridine alkaloid biosynthesis: 2, 2
- Atrazine degradation: 2, 4
- Oxidative phosphorylation: 2, 6
- Methane metabolism: 2, 1
- tRNA Charging: 2, 3
- Biosynthesis of siderophore group nonribosomal peptides: 2, 15
- Taurine and hypotaurine metabolism: 2, 4
- Histone phosphorylation: 2, 4
- Limonene and pinene degradation: 2, 4
- Bile acid synthesis: 2, 11
- Others: 2, 4
- Caprolactam degradation: 1, 1
- Glycine, serine and threonine metabolism: 1, 1
- Phosphonate and phosphinate metabolism: 1, 1
- Indole alkaloid biosynthesis: 1, 2
- C5-branched dibasic acid metabolism: 1, 1
- Nicotine degradation: 1, 1
- Alkaloid synthesis: 1, 1
- Glycosphingolipid metabolism: 1, 2
- Arachidonic acid metabolism: 1, 1
- Primary amine metabolism: 1, 2
- Cyanoamino acid metabolism: 1, 4
- Aminophosphonate metabolism: 1, 2
- Lipoate metabolism: 1, 1
- Carbon fixation in photosynthetic organisms: 1, 1